Homologous recombination - Campylobacter jejuni 32488
KEGG pathway cjz03440
Organism: Campylobacter jejuni 32488 (Prokaryotes > Bacteria > Campylobacterota > Campylobacter)
Projected from a reference pathway through KEGG orthologs, so not all of it need apply to this organism.
Class: Genetic Information Processing > Replication and repair

Genes
M635_04500: recombination protein RecJ [K07462; EC 3.1.-.-]
M635_01060: single-stranded DNA-binding protein [K03111]
M635_02005: recombinase RecR [K06187]
M635_04075: recombinase RecA [K03553]
ruvA (M635_08295): Holliday junction DNA helicase RuvA [K03550]
M635_02510: Holliday junction DNA helicase RuvB [K03551; EC 5.6.2.4]
M635_04355: Holliday junction resolvase [K01159; EC 3.1.21.10]
M635_06655: ATP-dependent DNA helicase RecG [K03655; EC 5.6.2.4]
M635_07920: DNA polymerase III subunit alpha [K02337; EC 2.7.7.7]
M635_04365: DNA polymerase III subunit beta [K02338; EC 2.7.7.7]
M635_01475: DNA polymerase III subunit gamma/tau [K02343; EC 2.7.7.7]
M635_07500: DNA polymerase III subunit delta [K02340; EC 2.7.7.7]
M635_07285: DNA polymerase III subunit delta' [K02341; EC 2.7.7.7]
M635_06595: DNA polymerase III subunit epsilon [K02342; EC 2.7.7.7]
M635_07750: primosome assembly protein PriA [K04066; EC 5.6.2.4]
